One subsystem of universe_gramneg (cdanielmachado/carveme), a genome-scale metabolic model of an organism or community that the file does not name: 6 reactions.
The model file names no subsystems; reactions are grouped by the subsystem or pathway that their identifiers have in BiGG, VMH, KEGG or MetaCyc, so a group may be only a fragment of its pathway.

1. FADOX
   FADH2 + Menaquinone 6 -> FAD + Menaquinol 6  (cytosol)

2. FRDO, EC 1.18.1.2
   Oxidized ferredoxin + NADPH -> Reduced ferredoxin + NADP+ + H+  (cytosol)

3. HYDA1
   Hydrogen [extracellular space] + 2 H+ [cytosol] + Menaquinone 6 [cytosol] -> 2 H+ [extracellular space] + Menaquinol 6 [cytosol]

4. LDH D1
   D-Lactate + Menaquinone 6 -> Menaquinol 6 + Pyruvate  (cytosol)

5. NADPHQR
   H+ + Menaquinone 6 + NADPH -> Menaquinol 6 + NADP+  (cytosol)

6. NDH 1
   3 H+ [cytosol] + Menaquinone 6 [cytosol] + NADPH [cytosol] -> 2 H+ [extracellular space] + Menaquinol 6 [cytosol] + NADP+ [cytosol]

Subsystem: Respiratory chain